Cardiolipin Biosynthesis CL(14:0/i-20:0/i-20:0/i-20:0) (SMP0204252)

Organism: Homo sapiens
Category: Metabolite Pathway / Metabolic

Description
Cardiolipin (CL) is an important component of the inner mitochondrial membrane where it constitutes about 20% of the total lipid composition. It is essential for the optimal function of numerous enzymes that are involved in mitochondrial energy metabolism (Wikipedia). Cardiolipin biosynthesis occurs mainly in the mitochondria, but there also exists an alternative synthesis route for CDP-diacylglycerol that takes place in the endoplasmic reticulum. This second route may supplement this pathway. All membrane-localized enzymes are coloured dark green in the image. First, dihydroxyacetone phosphate (or glycerone phosphate) from glycolysis is used by the cytosolic enzyme glycerol-3-phosphate dehydrogenase [NAD(+)] to synthesize sn-glycerol 3-phosphate. Second, the mitochondrial outer membrane enzyme glycerol-3-phosphate acyltransferase esterifies an acyl-group to the sn-1 position of sn-glycerol 3-phosphate to form 1-acyl-sn-glycerol 3-phosphate (lysophosphatidic acid or LPA). Third, the enzyme 1-acyl-sn-glycerol-3-phosphate acyltransferase converts LPA into phosphatidic acid (PA or 1,2-diacyl-sn-glycerol 3-phosphate) by esterifying an acyl-group to the sn-2 position of the glycerol backbone. PA is then transferred to the inner mitochondrial membrane to continue cardiolipin synthesis. Fourth, magnesium-dependent phosphatidate cytidylyltransferase catalyzes the conversion of PA into CDP-diacylglycerol. Fifth, CDP-diacylglycerol--glycerol-3-phosphate 3-phosphatidyltransferase synthesizes phosphatidylglycerophosphate (PGP). Sixth, phosphatidylglycerophosphatase and protein-tyrosine phosphatase dephosphorylates PGP to form phosphatidylglycerol (PG). Last, cardiolipin synthase catalyzes the synthesis of cardiolipin by transferring a phosphatidyl group from a second CDP-diacylglycerol to PG. It requires a divalent metal cation cofactor.

Proteins
Glycerol-3-phosphate dehydrogenase [NAD(+)], cytoplasmic (GPD1, P21695); 1-Acyl-sn-glycerol-3-phosphate acyltransferase epsilon (AGPAT5, Q9NUQ2); Phosphatidate cytidylyltransferase 2 (CDS2, O95674); CDP-diacylglycerol--glycerol-3-phosphate 3-phosphatidyltransferase, mitochondrial (PGS1, Q32NB8); Phosphatidylglycerophosphatase and protein-tyrosine phosphatase 1 (PTPMT1, Q8WUK0); Cardiolipin synthase (CRLS1, Q9UJA2); Glycerol-3-phosphate acyltransferase

Genes in the diagram
GPAM

Metabolites
CDP-DG(i-20:0/i-20:0); Coenzyme A; Cytidine monophosphate; Cytidine triphosphate; Dihydroxyacetone phosphate; Glycerol 3-phosphate; Hydrogen Ion; Isoeicosanoyl-CoA; LysoPA(14:0/0:0); NAD; NADH; PG(16:0/16:0); Phosphate; Pyrophosphate; Tetradecanoyl-CoA ; Water

Reactions among these elements
1. Dihydroxyacetone phosphate + NADH => Glycerol 3-phosphate + NAD; catalyst: Glycerol-3-phosphate dehydrogenase [NAD(+)], cytoplasmic (GPD1)
2. Tetradecanoyl-CoA  + Glycerol 3-phosphate => Coenzyme A + LysoPA(14:0/0:0); catalyst: Glycerol-3-phosphate acyltransferase (GPAM), glycerol-3-phosphate acyltransferase

References
PMID 16678169, PMID 21173190, PMID 22409430, PMID 18238778, PMID 24549054, PMID 7772607, PMID 14702039, PMID 17974005